Pathway: Microbial metabolism in diverse environments - Clavibacter quasicaliforniensis A4868
KEGG pathway cqs01120
Organism: Clavibacter quasicaliforniensis A4868
Derived from the reference map by orthology, which does not show that the pathway is active here.
Only part of this genome's gene assignments is listed here.
Class: Pathway map

[Pentose phosphate pathway, oxidative phase, glucose-6P => ribulose-5P (module M00006, partly present)]
Step 1: beta-D-Glucose 6-phosphate <=> D-Glucono-1,5-lactone 6-phosphate. Reaction R02736 or R10907.
Step 2: D-Glucono-1,5-lactone 6-phosphate <=> 6-Phospho-D-gluconate. Reaction R02035.
Step 3: 6-Phospho-D-gluconate <=> D-Ribulose 5-phosphate. 6-Phospho-D-gluconate + NADP+ <=> D-Ribulose 5-phosphate + CO2 + NADPH + H+ (R01528, EC 1.1.1.44). Catalysed by 6-phosphogluconate dehydrogenase: gnd (NL142_00015), gndA (NL142_11865). Alternatively: 6-Phospho-D-gluconate + NAD+ <=> D-Ribulose 5-phosphate + CO2 + NADH + H+ (R10221, EC 1.1.1.343). Catalysed by 6-phosphogluconate dehydrogenase: gnd, gndA.

[Further reactions]
  Succinate <=> Succinyl-CoA. ATP + Succinate + CoA <=> ADP + Orthophosphate + Succinyl-CoA (R00405, EC 6.2.1.5). Catalysed by succinyl-CoA synthetase alpha subunit: sucD (NL142_13335); succinyl-CoA synthetase beta subunit: sucC (NL142_13340).
  D-Ribulose 5-phosphate + Formaldehyde <=> D-arabino-Hex-3-ulose 6-phosphate (R05338, EC 4.1.2.43). Catalysed by 3-hexulose-6-phosphate synthase: hxlA (NL142_05830).
  Pyruvate <=> Phosphoenolpyruvate. ATP + Pyruvate <=> ADP + Phosphoenolpyruvate (R00200, EC 2.7.1.40). Catalysed by pyruvate kinase: pyk (NL142_09245).
  Pyruvate <=> Acetyl-CoA. Pyruvate + CoA + NAD+ <=> Acetyl-CoA + CO2 + NADH + H+ (R00209, EC 1.2.1.104). Catalysed by dihydrolipoyl dehydrogenase: lpdA (NL142_08655).
  2-Oxoglutarate <=> Succinyl-CoA. 2-Oxoglutarate + CoA + NAD+ <=> Succinyl-CoA + CO2 + NADH + H+ (R08549, EC 1.2.1.105). Catalysed by dihydrolipoyl dehydrogenase: lpdA.
  L-Glutamate <=> L-Glutamyl-tRNA(Glu). tRNA(Glu) + L-Glutamate + ATP <=> L-Glutamyl-tRNA(Glu) + Diphosphate + AMP (R05578, EC 6.1.1.17). Catalysed by glutamyl-tRNA synthetase: gltX (NL142_05735).
  D-Glucose 1-phosphate <=> alpha-D-Glucose 6-phosphate (R00959, EC 5.4.2.2). Catalysed by phosphoglucomutase: pgm (NL142_02450).
  2-Deoxy-5-keto-D-gluconic acid <=> 2-Deoxy-5-keto-D-gluconic acid 6-phosphate. 2-Deoxy-5-keto-D-gluconic acid + ATP <=> 2-Deoxy-5-keto-D-gluconic acid 6-phosphate + ADP (R05661, EC 2.7.1.92). Catalysed by 5-dehydro-2-deoxygluconokinase: iolC (NL142_03825).
  LL-2,6-Diaminoheptanedioate <=> meso-2,6-Diaminoheptanedioate (R02735, EC 5.1.1.7). Catalysed by diaminopimelate epimerase: dapF (NL142_10550).
  2,3,4,5-Tetrahydrodipicolinate <=> (2S,4S)-4-Hydroxy-2,3,4,5-tetrahydrodipicolinate. 2,3,4,5-Tetrahydrodipicolinate + NAD+ + H2O <=> (2S,4S)-4-Hydroxy-2,3,4,5-tetrahydrodipicolinate + NADH + H+ (R04198, EC 1.17.1.8). Catalysed by 4-hydroxy-tetrahydrodipicolinate reductase: dapB (NL142_10645).
  2,3,4,5-Tetrahydrodipicolinate <=> (2S,4S)-4-Hydroxy-2,3,4,5-tetrahydrodipicolinate. 2,3,4,5-Tetrahydrodipicolinate + NADP+ + H2O <=> (2S,4S)-4-Hydroxy-2,3,4,5-tetrahydrodipicolinate + NADPH + H+ (R04199, EC 1.17.1.8). Catalysed by 4-hydroxy-tetrahydrodipicolinate reductase: dapB.
  2,3,4,5-Tetrahydrodipicolinate <=> N-Succinyl-2-L-amino-6-oxoheptanedioate. Succinyl-CoA + 2,3,4,5-Tetrahydrodipicolinate + H2O <=> CoA + N-Succinyl-2-L-amino-6-oxoheptanedioate (R04365, EC 2.3.1.117). Catalysed by 2,3,4,5-tetrahydropyridine-2,6-dicarboxylate N-succinyltransferase: dapD (NL142_06115).

[Other genes on the map]
  prpB (NL142_12355): methylisocitrate lyase [K03417; EC 4.1.3.30]

[Modules complete in this genome]
  Formaldehyde assimilation, ribulose monophosphate pathway (M00345)
